# Protein processing in endoplasmic reticulum - Methanothermobacter sp. MT-2
KEGG pathway metz04141
Organism: Methanothermobacter sp. MT-2 (Prokaryotes > Archaea > Methanobacteriota > Methanothermobacter)
The steps and any description are KEGG's general ones. This genome's genes are matched to them by orthology.
Class: Genetic Information Processing > Folding, sorting and degradation

The endoplasmic reticulum (ER) is a subcellular organelle where proteins are folded with the help of lumenal chaperones. Newly synthesized peptides enter the ER via the sec61 pore and are glycosylated. Correctly folded proteins are packaged into transport vesicles that shuttle them to the Golgi complex. Misfolded proteins are retained within the ER lumen in complex with molecular chaperones. Proteins that are terminally misfolded bind to BiP and are directed toward degradation through the proteasome in a process called ER-associated degradation (ERAD). Accumulation of misfolded proteins in the ER causes ER stress and activates a signaling pathway called the unfolded protein response (UPR). In certain severe situations, however, the protective mechanisms activated by the UPR are not sufficient to restore normal ER function and cells die by apoptosis.

## Genes
* METMT2_1507: protein translocase subunit SecE [K07342]
* METMT2_1476: cell division protein 48 [K13525]
* METMT2_0929: small heat shock protein [K13993]
* METMT2_1299: translation initiation factor 2, alpha subunit eIF2A [K03237]
